Glycolysis / Gluconeogenesis in an organism or community that the file does not name
Subsystem of Finegoldia_0 (cgj-tang/MAMBO_MCMC_run), a genome-scale metabolic model of an organism or community that the file does not name. It holds 9 reactions and 9 genes.
The model file names no subsystems; reactions are grouped by the subsystem or pathway that their identifiers have in BiGG, VMH, KEGG or MetaCyc, so a group may be only a fragment of its pathway.

reaction | equation | compartment | EC | gene rule | PMID
rxn00459_c0: 2-Phospho-D-glycerate hydro-lyase | 2-Phospho-D-glycerate <=> H2O + Phosphoenolpyruvate | cytosol_0 | 4.2.1.11 | kb|g.1997.peg.1268 | -
rxn00148_c0: ATP:pyruvate O2-phosphotransferase | ATP + Pyruvate <=> ADP + Phosphoenolpyruvate | cytosol_0 | 2.7.1.40 | kb|g.1997.peg.733 | -
rxn00781_c0: D-Glyceraldehyde-3-phosphate:NAD+ oxidoreductase(phosphorylating) | NAD + Phosphate + Glyceraldehyde3-phosphate <=> NADH + 1,3-Bisphospho-D-glycerate | cytosol_0 | 1.2.1.12, 1.2.1.59 | kb|g.1997.peg.1139 | -
rxn01100_c0: ATP:3-phospho-D-glycerate 1-phosphotransferase | ATP + H+ + 3-Phosphoglycerate <=> ADP + 1,3-Bisphospho-D-glycerate | cytosol_0 | 2.7.2.3 | kb|g.1997.peg.1628 | -
rxn00543_c0: Ethanol:NAD+ oxidoreductase | NAD + Ethanol <=> NADH + H+ + Acetaldehyde | cytosol_0 | 1.1.1.1, 1.1.1.71 | kb|g.1997.peg.1594 | -
rxn01106_c0: 2-Phospho-D-glycerate 2,3-phosphomutase | 2-Phospho-D-glycerate <=> 3-Phosphoglycerate | cytosol_0 | 5.4.2.1, 5.4.2.11, 5.4.2.12 | (kb|g.1997.peg.1661) or (kb|g.1997.peg.1677) | -
rxn01977_c0: alpha-D-Glucose 6-phosphate ketol-isomerase | D-glucose-6-phosphate <=> beta-D-Glucose 6-phosphate | cytosol_0 | 5.1.3.15, 5.3.1.9 | kb|g.1997.peg.1563 | -
rxn02380_c0: beta-D-Glucose 6-phosphate ketol-isomerase | beta-D-Glucose 6-phosphate <=> D-fructose-6-phosphate | cytosol_0 | 5.3.1.9 | kb|g.1997.peg.1563 | -
rxn00747_c0: D-Glyceraldehyde-3-phosphate ketol-isomerase | Glyceraldehyde3-phosphate <=> Glycerone-phosphate | cytosol_0 | 5.3.1.1 | kb|g.1997.peg.1689 | -

Genes: kb|g.1997.peg.1268, kb|g.1997.peg.1563, kb|g.1997.peg.1139, kb|g.1997.peg.1594, kb|g.1997.peg.1661, kb|g.1997.peg.1677, kb|g.1997.peg.733, kb|g.1997.peg.1628, kb|g.1997.peg.1689